A KEGG organism pathway
Organism: Buchnera aphidicola 5A (Acyrthosiphon pisum) (Prokaryotes > Bacteria > Enterobacteria > Buchnera)
The steps and any description are KEGG's general ones. This genome's genes are matched to them by orthology.

[Reaction sequence 1]
Step 1: beta-D-Glucose 6-phosphate => D-Glucono-1,5-lactone 6-phosphate. beta-D-Glucose 6-phosphate + NADP+ <=> D-Glucono-1,5-lactone 6-phosphate + NADPH + H+ (R02736, EC 1.1.1.363, 1.1.1.49). Catalysed by glucose-6-phosphate 1-dehydrogenase: zwf (BUAP5A_313). Alternatively: beta-D-Glucose 6-phosphate + NAD+ <=> D-Glucono-1,5-lactone 6-phosphate + NADH + H+ (R10907, EC 1.1.1.363). Catalysed by glucose-6-phosphate 1-dehydrogenase: zwf.
Step 2: D-Glucono-1,5-lactone 6-phosphate => 6-Phospho-D-gluconate. D-Glucono-1,5-lactone 6-phosphate + H2O <=> 6-Phospho-D-gluconate (R02035, EC 3.1.1.31). Catalysed by 6-phosphogluconolactonase: ybhE (BUAP5A_288).
Step 3: 6-Phospho-D-gluconate => D-Ribulose 5-phosphate. 6-Phospho-D-gluconate + NADP+ <=> D-Ribulose 5-phosphate + CO2 + NADPH + H+ (R01528, EC 1.1.1.44). Catalysed by 6-phosphogluconate dehydrogenase: gnd (BUAP5A_105). Alternatively: 6-Phospho-D-gluconate + NAD+ <=> D-Ribulose 5-phosphate + CO2 + NADH + H+ (R10221, EC 1.1.1.343). Catalysed by 6-phosphogluconate dehydrogenase: gnd.
Step 4: D-Ribulose 5-phosphate <=> D-Xylulose 5-phosphate (R01529, EC 5.1.3.1). Catalysed by ribulose-phosphate 3-epimerase: rpe (BUAP5A_530).
Step 5: From the product of step 3: D-Ribulose 5-phosphate <=> D-Ribose 5-phosphate. D-Ribose 5-phosphate <=> D-Ribulose 5-phosphate (R01056, EC 5.3.1.6). Catalysed by ribose 5-phosphate isomerase A: rpiA (BUAP5A_404).
Step 6: D-Ribose 5-phosphate + D-Xylulose 5-phosphate <=> Sedoheptulose 7-phosphate + D-Glyceraldehyde 3-phosphate. Sedoheptulose 7-phosphate + D-Glyceraldehyde 3-phosphate <=> D-Ribose 5-phosphate + D-Xylulose 5-phosphate (R01641, EC 2.2.1.1). Catalysed by transketolase: tktB (BUAP5A_092).
Step 7: Sedoheptulose 7-phosphate + D-Glyceraldehyde 3-phosphate <=> D-Erythrose 4-phosphate + D-Fructose 6-phosphate (R08575, EC 2.2.1.2). Catalysed by transaldolase: talA (BUAP5A_091).
Step 8: D-Erythrose 4-phosphate + D-Xylulose 5-phosphate <=> D-Fructose 6-phosphate + D-Glyceraldehyde 3-phosphate. D-Fructose 6-phosphate + D-Glyceraldehyde 3-phosphate <=> D-Erythrose 4-phosphate + D-Xylulose 5-phosphate (R01067, EC 2.2.1.1). Catalysed by transketolase: tktB.
Step 9: D-Fructose 6-phosphate <=> alpha-D-Glucose 6-phosphate. alpha-D-Glucose 6-phosphate <=> D-Fructose 6-phosphate (R13199, EC 5.3.1.9). Catalysed by glucose-6-phosphate isomerase: pgi (BUAP5A_566).
Step 10: alpha-D-Glucose 6-phosphate <=> beta-D-Glucose 6-phosphate (R02739, EC 5.3.1.9). Catalysed by glucose-6-phosphate isomerase: pgi.

[Reaction sequence 2 (genes listed for only part of it)]
Step 1: D-Ribulose 5-phosphate + Formaldehyde <=> D-arabino-Hex-3-ulose 6-phosphate. Reaction R05338. No gene is listed for this step.
Step 2: D-arabino-Hex-3-ulose 6-phosphate <=> D-Fructose 6-phosphate. Reaction R05339. No gene is listed for this step.
Step 3: D-Fructose 6-phosphate => D-Fructose 1,6-bisphosphate. ATP + D-Fructose 6-phosphate <=> ADP + D-Fructose 1,6-bisphosphate (R00756, EC 2.7.1.11). Catalysed by 6-phosphofructokinase 1: pfkA (BUAP5A_299).
Step 4: D-Fructose 1,6-bisphosphate <=> D-Glyceraldehyde 3-phosphate. D-Fructose 1,6-bisphosphate <=> Glycerone phosphate + D-Glyceraldehyde 3-phosphate (R01068, EC 4.1.2.13). Catalysed by fructose-bisphosphate aldolase, class II: fba (BUAP5A_444).

[Further reactions]
* D-Ribose 5-phosphate <=> 5-Phospho-alpha-D-ribose 1-diphosphate. ATP + D-Ribose 5-phosphate <=> AMP + 5-Phospho-alpha-D-ribose 1-diphosphate (R01049, EC 2.7.6.1). Catalysed by ribose-phosphate pyrophosphokinase: prsA (BUAP5A_166).
* alpha-D-Glucose 6-phosphate <=> beta-D-Fructose 6-phosphate (R02740, EC 5.3.1.9). Catalysed by glucose-6-phosphate isomerase: pgi.
* alpha-D-Ribose 1-phosphate <=> D-Ribose 5-phosphate (R01057, EC 5.4.2.7). Catalysed by phosphopentomutase: deoB (BUAP5A_535).
* 2-Deoxy-D-ribose 1-phosphate <=> 2-Deoxy-D-ribose 5-phosphate (R02749, EC 5.4.2.7). Catalysed by phosphopentomutase: deoB.

The pathway described above: Pentose phosphate pathway - Buchnera aphidicola 5A (Acyrthosiphon pisum)
KEGG pathway bap00030
Class: Metabolism > Carbohydrate metabolism

[Modules complete in this genome]
* Pentose phosphate pathway (Pentose phosphate cycle) (M00004)
* PRPP biosynthesis, ribose-5P => PRPP (M00005)
* Pentose phosphate pathway, oxidative phase, glucose-6P => ribulose-5P (M00006)
* Pentose phosphate pathway, non-oxidative phase, fructose-6P => ribose-5P (M00007)
